Cardiolipin Biosynthesis CL(18:4(6Z,9Z,12Z,15Z)/18:2(9Z,12Z)/18:4(6Z,9Z,12Z,15Z)/22:5(7Z,10Z,13Z,16Z,19Z)) (SMP0660506)

Organism: Rattus norvegicus
Category: Metabolite Pathway / Metabolic

Summary:
Cardiolipin (CL) is an important component of the inner mitochondrial membrane where it constitutes about 20% of the total lipid composition. It is essential for the optimal function of numerous enzymes that are involved in mitochondrial energy metabolism (Wikipedia). Cardiolipin biosynthesis occurs mainly in the mitochondria, but there also exists an alternative synthesis route for CDP-diacylglycerol that takes place in the endoplasmic reticulum. This second route may supplement this pathway. All membrane-localized enzymes are coloured dark green in the image. First, dihydroxyacetone phosphate (or glycerone phosphate) from glycolysis is used by the cytosolic enzyme glycerol-3-phosphate dehydrogenase [NAD(+)] to synthesize sn-glycerol 3-phosphate. Second, the mitochondrial outer membrane enzyme glycerol-3-phosphate acyltransferase esterifies an acyl-group to the sn-1 position of sn-glycerol 3-phosphate to form 1-acyl-sn-glycerol 3-phosphate (lysophosphatidic acid or LPA). Third, the enzyme 1-acyl-sn-glycerol-3-phosphate acyltransferase converts LPA into phosphatidic acid (PA or 1,2-diacyl-sn-glycerol 3-phosphate) by esterifying an acyl-group to the sn-2 position of the glycerol backbone. PA is then transferred to the inner mitochondrial membrane to continue cardiolipin synthesis. Fourth, magnesium-dependent phosphatidate cytidylyltransferase catalyzes the conversion of PA into CDP-diacylglycerol. Fifth, CDP-diacylglycerol--glycerol-3-phosphate 3-phosphatidyltransferase synthesizes phosphatidylglycerophosphate (PGP). Sixth, phosphatidylglycerophosphatase and protein-tyrosine phosphatase dephosphorylates PGP to form phosphatidylglycerol (PG). Last, cardiolipin synthase catalyzes the synthesis of cardiolipin by transferring a phosphatidyl group from a second CDP-diacylglycerol to PG. It requires a divalent metal cation cofactor.

References:
PMID 15057822, PMID 22673903, PMID 15489334, PMID 15632090